Ltho_smetana (saranicolesousa/S4WC): Exchange and demand reactions
Organism: an organism or community that the file does not name
256 reactions.

Boundary reactions, cytosol, leaves the system: ash 1 g; biomass 1 gDCW; phosphatidate 1 g (monounsaturated); Phosphocholine 1 g (monounsaturated); phosphatidylethanolamine 1 g (monounsaturated).
Boundary reactions, extracellular, both ways: ash 1 g; inosine; 3-(methylthio)propionate; hydrogenphosphate; thymine; (9Z,12Z,15Z)-alpha-linolenate; S-adenosyl-4-methylthio-2-oxobutanoate; siroheme(8-); pseudouridine; chitosan; ceramide D (C26); meso-butane-2,3-diol; 2-oxobutanoate; acetoacetate; ethyl acetate; N-acetyl-D-glucosamine; acetate; (R,R)-butane-2,3-diol; carbon dioxide; dihydroxyacetone; ethylene glycol; ethanol; iron(2+); D-fructose; glycolaldehyde; alpha-D-glucose; D-glucopyranuronate; glycerol; reduced glutathione; water; 3-(indol-3-yl)pyruvate; D-mannose; methanol; nicotinate; ammonium; propionate; D-ribitol; D-ribose; sulfate; L-sorbopyranose; H+; alpha,alpha-trehalose; Urea; 2-deoxy-D-ribose 5-phosphate; 2-phosphonato-D-glycerate(3-); hexadecanal; N-acetyl-L-glutamate(2-); (1->3)-beta-D-glucan; (4-hydroxyphenyl)acetate; 8-amino-7-oxononanoic acid zwitterion; adenosine; beta-alanine zwitterion; L-argininium; L-asparagine zwitterion; L-aspartate; citrate(3-); CMP(2-); cytosine; L-cysteine zwitterion; cytidine; 2'-deoxyadenosine; 7,8-diaminononanoate cation; 2'-deoxycytidine; 2'-deoxyguanosine; 2'-deoxyuridine; FMN(3-); fumarate(2-); D-gluconate; L-glutamine zwitterion; guanosine; guanine; L-histidine zwitterion; hydroquinone; indole-3-acetate; L-cysteate(1-); L-lysinium; phosphonatoenolpyruvate; L-phenylalanine zwitterion; keto-phenylpyruvate; (R)-pantothenate; pyridoxaminium(1+); pyridoxal; pyridoxine; pyruvate; riboflavin(1-); sphinganine(1+); sphingosine(1+); spermine(4+); succinate(2-); thymidine; L-tryptophan zwitterion; L-tyrosine zwitterion; UMP(2-); Uracil; uridine; (S)-lactate; (9Z)-hexadecenoate; (9Z)-oleate; arachidate; dodecanoate; (9Z)-myristoleate; (9Z,12Z)-linoleate; tetradecanoate; heptadecanoate; (10E)-heptadecenoate; (10Z)-heptadecenoate; cerotate; lignocerate; biotinate; L-methionine zwitterion; 9xi-episterol; ergosterol; fecosterol; zymosterol ester; episterol ester; lanosterol ester; lycopene; octanoate; 2,5-furandimethanol; D-alanine zwitterion; putrescine; oxaloacetate(2-); sphingomyelin 26; sphingomyelin 24; ceramide D (C24); salicyl alcohol; 2-methylbutyl acetate; 2-methylbutanal; 2-methylpropanal; veratric acid; 3-methylthiopropanal; 4-ammoniobutanal; 4-aminobutanoate; 4-aminobenzoate; 4-hydroxybenzoate; (4-hydroxyphenyl)acetaldehyde; 5-amino-4-oxopentanoate; acetamide; (R)-acetoin; gamma-Amino-gamma-cyanobutanoate; agmatinium(2+); 2-oxoglutarate; L-alanine zwitterion; urea-1-carboxylate; allantoin; S-adenosyl-L-methionine zwitterion; alpha-aminopropionitrile; arbutin; betaine aldehyde; Chitin monomer.
Boundary reactions, extracellular, both ways: cholesterol ester; cholesterol; choline; L-cystathionine dizwitterion; dTMP(2-); dTTP(4-); formate; D-galactopyranose; D-glucosamine(1+); L-glutamate; glyoxylate; Glycogen C6H10O5; glycine zwitterion; oxidized glutathione; 5-hydroxymethylfurfural; D-ribulose; indole-3-acetamide; isoamyl acetate; isoamylol; isobutyl acetate; isobutanol; indol-3-ylacetaldehyde; L-iditol; L-isoleucine zwitterion; myo-inositol; L-leucine zwitterion; maltotriose; (S)-mandelate; methionol; 5-oxo-L-prolinate; phenylacetaldehyde; 2-phenylacetamide; adenosine 3',5'-bismonophosphate(4-); cellobiose; 2-phenylethanaminium; phenylglyoxylate; L-proline zwitterion; N-ribosylnicotinamide; salicin; L-serine zwitterion; geranylgeranyl diphosphate(3-); sucrose; taurine zwitterion; thiamine(1+); L-threonine zwitterion; tyraminium(1+); L-valine zwitterion; vanillate; veratryl alcohol; D-xylose; (S)-malate; GMP(2-); alpha-D-glucosamine 6-phosphate; alpha-D-glucose 1-phosphate(2-); alpha-D-mannose 6-phosphate(2-); diphosphate(3-); adenine; ethanolaminium(1+); N-methylethanolamine; palmitate; furfural; stearate; nitrate; nitrite; 2-methylbutan-1-ol; D-xylulose; zymosterol; hexanoate; (S)-3-methyl-2-oxopentanoate; O-phosphonato-L-serine; NMN(-); furfuryl alcohol; L-ornithinium(1+); phenylacetate; lanosterol; D-glycerate; alpha-D-glucose 6-phosphate(2-); alpha-D-mannose 1-phosphate(2-); decanoate; ergosterol ester; acetaldehyde; L-citrulline zwitterion; folate(2-); phytosphingosine(1+); succinicate semialdehyde(1-); N,N-dimethylethanolamine; isocitric acid; hypoxanthine; 2'-deoxyinosine; 3,4-dihydroxybenzoate; maltose; allantoate; ergosta-5,7,22,24(28)-tetraen-3beta-ol; (R)-mevalonate; 14-demethyllanosterol.
Boundary reactions, extracellular, enters the system: (R)-lactate; D-mannitol; D-sorbitol; D-arabinitol; xylitol.
Boundary reactions, extracellular, leaves the system: dioxygen.